Tryptophan metabolism in Homo sapiens
Subsystem of blankName (saracardoso/Metabolic_Models), a genome-scale metabolic model of Homo sapiens. It holds 14 reactions and 19 genes.

1. MAR03164, EC 4.2.1.17
   crotonyl-CoA + H2O → (S)-3-hydroxybutyryl-CoA  (mitochondria)
   Genes: HADHA and EHHADH and ECHS1
   Evidence: PMID 1735445, 8012501, 8188243, 13295248

2. MAR03166, EC 1.1.1.35, 1.1.1.211
   (S)-3-hydroxybutyryl-CoA + NAD+ → acetoacetyl-CoA + H+ + NADH  (mitochondria)
   Genes: HSD17B10 and HADHA and HADH
   Evidence: PMID 10231530, 10329704, 1651711, 1735445, 6773478, 7150615, 8188243, 8687463, 9553139, 8687463, 10231530

3. MAR03885, EC 2.3.1.9
   acetoacetyl-CoA + CoA ⇌ 2 acetyl-CoA  (mitochondria)
   Genes: ACAT1
   Evidence: PMID 10064897, 10806397, 1121274, 11330060, 15733928, 1679347, 16927236, 17236799, 1735445, 1979337, 3194209, 6131897, 6378901, 7911016, 8241273, 3709573

4. MAR04250
   2-amino-3-carboxymuconate semialdehyde → H+ + H2O + quinolinate  (cytosol)

5. MAR08091, EC 4.1.1.28
   3-hydroxy-L-kynurenine + H+ → 3-hydroxykynurenamine + CO2  (cytosol)
   Genes: DDC

6. MAR08092, EC 1.4.3.4
   3-hydroxykynurenamine + O2 → 4,8-dihydroxyquinoline + H+ + H2O2 + NH3  (cytosol)
   Genes: MAOB or MAOA

7. MAR08563, EC 1.2.1.4, 1.2.1.5
   H2O + indole-3-acetaldehyde + NAD+ → 2 H+ + indoleacetate + NADH  (mitochondria)
   Genes: ALDH2 or ALDH1B1 or ALDH7A1 Closed in the default model.

8. MAR08564, EC 2.6.1.7
   AKG + kynurenine → 4-(2-aminophenyl)-2,4-dioxobutanoate + glutamate  (cytosol)
   Genes: AADAT or KYAT3 or KYAT1 Closed in the default model.

9. MAR08565
   4-(2-aminophenyl)-2,4-dioxobutanoate → 4-hydroxy-2-quinolinecarboxylic acid + H2O  (cytosol) Closed in the default model.

10. MAR08566, EC 1.14.14.1
   H+ + melatonin + NADPH + O2 → 6-hydroxymelatonin + H2O + NADP+  (cytosol)
   Genes: CYP1B1 or CYP1A1 or CYP1A2 or CYP2C19 Closed in the default model.

11. RE2426C, EC 3.4.21.59
   H2O + melatonin → 6-hydroxymelatonin + 2 H+  (cytosol)
   Evidence: PMID 12044950 Closed in the default model.

12. RE2439C, EC 2.5.1.18
   4 H+ + 3 melatonin + 4 O2- → 3 formyl-N-acetyl-5-methoxykynurenamine + 2 H2O  (cytosol)
   Evidence: PMID 12044950

13. RE2601C, EC 3.4.15.1
   H2O + melatonin → H+ + melatonin radical  (cytosol)
   Evidence: PMID 12044950 Closed in the default model.

14. RE2746C
   melatonin radical → cyclic-3-hydroxymelatonin + H+  (cytosol)
   Evidence: PMID 12044950 Closed in the default model.

Genes: HADHA, EHHADH, ECHS1, HSD17B10, HADH, ACAT1, DDC, MAOB, MAOA, ALDH2, ALDH1B1, ALDH7A1, AADAT, KYAT3, KYAT1, CYP1B1, CYP1A1, CYP1A2, CYP2C19